HS (PaulineGHG/aucomana): purine ribonucleosides degradation
Organism: an organism or community that the file does not name
6 reactions and 4 genes.

1. adenosine deaminase (ADENODEAMIN-RXN)
   adenosine + H+ + H2O → inosine + ammonium  (cytosol)
   Genes: EcHS_A1698

2. purine nucleoside phosphorylase (INOPHOSPHOR-RXN)
   inosine + phosphate ⇌ hypoxanthine + α-D-ribose-1-phosphate  (cytosol)
   Genes: EcHS_A4619

3. purine nucleoside phosphorylase (ADENPHOSPHOR-RXN)
   adenosine + phosphate ⇌ adenine + α-D-ribose-1-phosphate  (cytosol)
   Genes: EcHS_A4619

4. phosphopentomutase (PPENTOMUT-RXN)
   α-D-ribose-1-phosphate ⇌ D-ribose 5-phosphate  (cytosol)
   Genes: (EcHS_A3575) or (EcHS_A4618)

5. purine nucleoside phosphorylase (RXN0-5199)
   guanosine + phosphate ⇌ guanine + α-D-ribose-1-phosphate  (cytosol)
   Genes: EcHS_A4619

6. purine nucleoside phosphorylase (XANTHOSINEPHOSPHORY-RXN)
   xanthosine + phosphate → xanthine + α-D-ribose-1-phosphate  (cytosol)
   Genes: EcHS_A4619